Fructose and mannose metabolism in Lacticaseibacillus rhamnosus
Subsystem of Lactobacillus rhamnosus strain Lrh17 (Tjmoutinho/Lactobacillus), a genome-scale metabolic model of Lacticaseibacillus rhamnosus. It holds 10 reactions and 17 genes.
The model file names no subsystems; reactions are grouped by the subsystem or pathway that their identifiers have in BiGG, VMH, KEGG or MetaCyc, so a group may be only a fragment of its pathway.

- NAD + Sorbitol 6-phosphate ⇌ NADH + H+ + D-fructose-6-phosphate in the cytosol. D-sorbitol-6-phosphate:NAD 2-oxidoreductase (EC 1.1.1.140), encoded by 47715_._165_._peg_._2072 or 47715_._165_._peg_._2072.
- ATP + L-Fucose ⇌ ADP + H+ + L-Fucose 1-phosphate in the cytosol. ATP:6-deoxy-L-galactose 1-phosphotransferase (EC 2.7.1.52), encoded by 47715_._165_._peg_._2218.
- ATP + D-Fructose ⇌ ADP + H+ + D-fructose-1-phosphate in the cytosol. ATP:D-fructose 1-phosphotransferase (EC 2.7.1.3), encoded by 47715_._165_._peg_._1835.
- ATP + D-fructose-1-phosphate ⇌ ADP + H+ + D-fructose-1,6-bisphosphate in the cytosol. ATP:D-fructose-1-phosphate 6-phosphotransferase (EC 2.7.1.56), encoded by ((47715_._165_._peg_._2071 or 47715_._165_._peg_._2875 or 47715_._165_._peg_._631) and 47715_._165_._peg_._2218) or 47715_._165_._peg_._620.
- D-fructose-1-phosphate ⇌ Glycerone-phosphate + D-Glyceraldehyde in the cytosol. D-Fructose 1-phosphate D-glyceraldehyde-3-phosphate-lyase (EC 4.1.2.13), encoded by 47715_._165_._peg_._1468 or 47715_._165_._peg_._918.
- L-Rhamnulose 1-phosphate ⇌ Glycerone-phosphate + L-Lactaldehyde in the cytosol. L-Rhamnulose-1-phosphate lactaldehyde-lyase (EC 4.1.2.19), encoded by (47715_._165_._peg_._1851 or 47715_._165_._peg_._2502) or 47715_._165_._peg_._925.
- L-Fucose ⇌ L-Fuculose in the cytosol. L-fucose aldose-ketose-isomerase (EC 5.3.1.25, 5.3.1.3), encoded by 47715_._165_._peg_._2503.
- L-Rhamnose ⇌ L-Rhamnulose in the cytosol. L-Rhamnose ketol-isomerase (EC 5.3.1.14), encoded by 47715_._165_._peg_._2501 or 47715_._165_._peg_._2501.
- ATP + L-Rhamnulose ⇌ ADP + H+ + L-Rhamnulose 1-phosphate in the cytosol. ATP:L-rhamnulose 1-phosphotransferase (EC 2.7.1.5), encoded by 47715_._165_._peg_._2499 or 47715_._165_._peg_._2504.
- D-mannose-6-phosphate ⇌ D-Mannose1-phosphate in the cytosol. D-Mannose 6-phosphate 1,6-phosphomutase (EC 5.4.2.8), encoded by 47715_._165_._peg_._846.